blankName (saracardoso/Metabolic_Models): Sulfur metabolism
Organism: Homo sapiens
8 reactions and 7 genes.

1. MAR03861, EC 2.6.1.1
   3-sulfinoalanine + AKG + H+ → 3-sulfinylpyruvic acid + glutamate  (cytosol)
   Genes: GOT1
   KEGG R02619

2. MAR03851
   3-sulfinylpyruvic acid + H2O → H+ + pyruvate + sulfite  (cytosol)
   KEGG R04861; MetaNetX MNXR109172

3. MAR03866
   3-sulfinylpyruvic acid + H2O → H+ + pyruvate + sulfite  (mitochondria)
   KEGG R04861

4. MAR03915, EC 2.1.1.8
   SAM + THF → 5-methyl-THF + SAH  (cytosol)
   Genes: HNMT Closed in the default model.

5. MAR04084, EC 3.1.3.7
   H2O + PAP → AMP + Pi  (cytosol)
   Genes: BPNT2 or BPNT1
   Evidence: PMID 10224133
   KEGG R00188; MetaNetX MNXR96321

6. MAR04187, EC 3.1.3.7
   H2O + PAPS → adenylyl sulfate + Pi  (cytosol)
   Genes: BPNT2 or BPNT1
   Evidence: PMID 10224133
   KEGG R00508; MetaNetX MNXR96322

7. MAR04701, EC 1.5.8.4
   dimethylglycine + H+ + SAH → SAM + sarcosine  (cytosol)
   Genes: SARDH or DMGDH
   KEGG R07243; MetaNetX MNXR110928

8. MAR04840, EC 1.1.1.50
   H2O + H2S2O3 → 2 H+ + H2S + sulfate  (cytosol)
   Genes: AKR1C4
   KEGG R00864; MetaNetX MNXR105387